One subsystem of KBase model GCF_000010165.1, a genome-scale metabolic model of Brevibacillus brevis NBRC 100599: 8 reactions and 11 genes.
The model file names no subsystems; reactions are grouped by the subsystem or pathway that their identifiers have in BiGG, VMH, KEGG or MetaCyc, so a group may be only a fragment of its pathway.

reaction | equation | compartment | EC | gene rule | PMID
ATP:D-tagatose-6-phosphate 1-phosphotransferase | ATP + D-Tagatose 6-phosphate <-> ADP + H+ + D-Tagatose 1,6-biphosphate | cytosol | 2.7.1.11, 2.7.1.144, 2.7.1.56 | BBR47_RS29155 or BBR47_RS07270 | -
D-tagatose 1,6-bisphosphate D-glyceraldehyde-3-phosphate-lyase (glycerone-phosphate-forming) | D-Tagatose 1,6-biphosphate <-> Glycerone-phosphate + Glyceraldehyde3-phosphate | cytosol | 4.1.2.40 | BBR47_RS29020 | -
UDPglucose 4-epimerase | UDP-glucose <-> UDP-galactose | cytosol | 5.1.3.2 | BBR47_RS03175 and BBR47_RS26690 and BBR47_RS13960 and BBR47_RS09080 and BBR47_RS09065 | -
UTP:alpha-D-galactose-1-phosphate uridylyltransferase | UTP + D-Galactose 1-phosphate <-> PPi + UDP-galactose | cytosol | 2.7.7.10 | BBR47_RS10155 | -
a-galactosidase (stachyose) | H2O + Stachyose -> Galactose + Melitose | cytosol | 3.2.1.22 | BBR47_RS14270 and BBR47_RS14295 | -
melibiose galactohydrolase | H2O + Melibiose <-> D-Glucose + Galactose | cytosol | 3.2.1.22 | BBR47_RS14270 and BBR47_RS14295 | -
Raffinose galactohydrolase | H2O + Melitose -> Sucrose + Galactose | cytosol | 3.2.1.22 | BBR47_RS14270 and BBR47_RS14295 | -
rxn03838 | H2O + Manninotriose -> Galactose + Melibiose | cytosol | 3.2.1.22 | BBR47_RS14270 and BBR47_RS14295 | -

Genes: BBR47_RS29155, BBR47_RS07270, BBR47_RS03175, BBR47_RS26690, BBR47_RS13960, BBR47_RS09080, BBR47_RS09065, BBR47_RS29020, BBR47_RS14270, BBR47_RS14295, BBR47_RS10155

Subsystem: Galactose metabolism